Cardiolipin Biosynthesis CL(12:0/17:0/i-22:0/25:0) (PW192772)

Organism: Homo sapiens
Category: Metabolic

Description
Cardiolipin (CL) is an important component of the inner mitochondrial membrane where it constitutes about 20% of the total lipid composition. It is essential for the optimal function of numerous enzymes that are involved in mitochondrial energy metabolism (Wikipedia). Cardiolipin biosynthesis occurs mainly in the mitochondria, but there also exists an alternative synthesis route for CDP-diacylglycerol that takes place in the endoplasmic reticulum. This second route may supplement this pathway. All membrane-localized enzymes are coloured dark green in the image. First, dihydroxyacetone phosphate (or glycerone phosphate) from glycolysis is used by the cytosolic enzyme glycerol-3-phosphate dehydrogenase [NAD(+)] to synthesize sn-glycerol 3-phosphate. Second, the mitochondrial outer membrane enzyme glycerol-3-phosphate acyltransferase esterifies an acyl-group to the sn-1 position of sn-glycerol 3-phosphate to form 1-acyl-sn-glycerol 3-phosphate (lysophosphatidic acid or LPA). Third, the enzyme 1-acyl-sn-glycerol-3-phosphate acyltransferase converts LPA into phosphatidic acid (PA or 1,2-diacyl-sn-glycerol 3-phosphate) by esterifying an acyl-group to the sn-2 position of the glycerol backbone. PA is then transferred to the inner mitochondrial membrane to continue cardiolipin synthesis. Fourth, magnesium-dependent phosphatidate cytidylyltransferase catalyzes the conversion of PA into CDP-diacylglycerol. Fifth, CDP-diacylglycerol--glycerol-3-phosphate 3-phosphatidyltransferase synthesizes phosphatidylglycerophosphate (PGP). Sixth, phosphatidylglycerophosphatase and protein-tyrosine phosphatase dephosphorylates PGP to form phosphatidylglycerol (PG). Last, cardiolipin synthase catalyzes the synthesis of cardiolipin by transferring a phosphatidyl group from a second CDP-diacylglycerol to PG. It requires a divalent metal cation cofactor.

References
PMID 16678169, PMID 21173190, PMID 22409430, PMID 16460752